One subsystem of Published model iND750, a genome-scale metabolic model of Saccharomyces cerevisiae S288C: 7 reactions and 5 genes.
The model file names no subsystems; reactions are grouped by the subsystem or pathway that their identifiers have in BiGG, VMH, KEGG or MetaCyc, so a group may be only a fragment of its pathway.

reaction | equation | compartment | EC | gene rule | PMID
Hydroxymethylglutaryl CoA reductase | CoA + (R)-Mevalonate + 2 NADP+ ⇌ 2 H+ + Hydroxymethylglutaryl-CoA + 2 NADPH | cytosol | 1.1.1.34 | HMG2 or HMG1 | -
mevalonate kinase (atp) | ATP + (R)-Mevalonate → (R)-5-Phosphomevalonate + ADP + H+ | cytosol | 2.7.1.36 | ERG12 | -
phosphomevalonate kinase | (R)-5-Phosphomevalonate + ATP → (R)-5-Diphosphomevalonate + ADP | cytosol | 2.7.4.2 | ERG8 | -
diphosphomevalonate decarboxylase | (R)-5-Diphosphomevalonate + ATP → ADP + CO2 + Isopentenyl diphosphate + Phosphate | cytosol | 4.1.1.33 | MVD1 | -
mevalonate kinase (ctp) | CTP + (R)-Mevalonate → (R)-5-Phosphomevalonate + CDP + H+ | cytosol | 2.7.1.36 | ERG12 | -
mevalonate kinase (gtp) | GTP + (R)-Mevalonate → (R)-5-Phosphomevalonate + GDP + H+ | cytosol | 2.7.1.36 | ERG12 | -
mevalonate kinase (utp) | (R)-Mevalonate + UTP → (R)-5-Phosphomevalonate + H+ + UDP | cytosol | 2.7.1.36 | ERG12 | -

Subsystem: Sterol Biosynthesis